119 (SBRG/bigg_models): Cofactor and Prosthetic Group Biosynthesis (part 1 of 2)
Organism: an organism or community that the file does not name
228 reactions and 180 genes.

1. Acyl-carrier protein synthase (ACPS1), EC 2.7.8.7
   CoA + apoprotein => Adenosine 3',5'-bisphosphate + H+ + acyl carrier protein  (cytosol)
   Genes: BWG_3166 or BWG_2327

2. 4-amino-4-deoxychorismate synthase (ADCS), EC 2.6.1.85
   L-Glutamine + chorismate => L-Glutamate + 4-amino-4-deoxychorismate  (cytosol)
   Genes: BWG_3052 and BWG_1625

3. 4-aminobenzoate synthase (ADCL), EC 4.1.3.38
   4-amino-4-deoxychorismate => 4-Aminobenzoate + H+ + Pyruvate  (cytosol)
   Genes: BWG_0944

4. Dihydropteroate synthase (DHPS2), EC 2.5.1.15
   4-Aminobenzoate + 6-hydroxymethyl-dihydropterin pyrophosphate => Diphosphate + Dihydropteroate  (cytosol)
   Genes: BWG_2879

5. Dihydrofolate synthase (DHFS), EC 6.3.2.12, 6.3.2.17
   ATP + L-Glutamate + Dihydropteroate => ADP + Phosphate + H+ + 7,8-Dihydrofolate  (cytosol)
   Genes: BWG_2089

6. Dihydrofolate reductase (DHFR), EC 1.5.1.3
   H+ + 7,8-Dihydrofolate + NADPH <=> NADP+ + 5,6,7,8-Tetrahydrofolate  (cytosol)
   Genes: BWG_1421 or BWG_0046

7. 1-deoxy-D-xylulose 5-phosphate synthase (DXPS), EC 2.2.1.7
   Pyruvate + H+ + Glyceraldehyde 3-phosphate => 1-deoxy-D-xylulose 5-phosphate + CO2  (cytosol)
   Genes: BWG_0302

8. 1-deoxy-D-xylulose reductoisomerase (DXPRIi), EC 1.1.1.267
   1-deoxy-D-xylulose 5-phosphate + H+ + NADPH => NADP+ + 2-C-methyl-D-erythritol 4-phosphate  (cytosol)
   Genes: BWG_0165

9. 2-C-methyl-D-erythritol 4-phosphate cytidylyltransferase (MEPCT), EC 2.7.7.60
   2-C-methyl-D-erythritol 4-phosphate + H+ + CTP => 4-(cytidine 5'-diphospho)-2-C-methyl-D-erythritol + Diphosphate  (cytosol)
   Genes: BWG_2483

10. 4-(cytidine 5'-diphospho)-2-C-methyl-D-erythritol kinase (CDPMEK), EC 2.7.1.148
   ATP + 4-(cytidine 5'-diphospho)-2-C-methyl-D-erythritol => ADP + H+ + 2-phospho-4-(cytidine 5'-diphospho)-2-C-methyl-D-erythritol  (cytosol)
   Genes: BWG_1033

11. 2-C-methyl-D-erythritol 2,4-cyclodiphosphate synthase (MECDPS), EC 4.6.1.12
   2-phospho-4-(cytidine 5'-diphospho)-2-C-methyl-D-erythritol => CMP + 2-C-methyl-D-erythritol 2,4-cyclodiphosphate  (cytosol)
   Genes: BWG_2482

12. 2C-methyl-D-erythritol 2,4 cyclodiphosphate dehydratase (MECDPDH5)
   2-C-methyl-D-erythritol 2,4-cyclodiphosphate + H+ + 2 Flavodoxin reduced => 2 flavodoxin semi oxidized + H2O + 1-hydroxy-2-methyl-2-(E)-butenyl 4-diphosphate  (cytosol)
   Genes: (BWG_2620 and BWG_2279) or (BWG_0545 and BWG_2279)

13. 1-hydroxy-2-methyl-2-(E)-butenyl 4-diphosphate reductase (dmpp) (DMPPS), EC 1.17.1.2
   NADH + H+ + 1-hydroxy-2-methyl-2-(E)-butenyl 4-diphosphate => NAD+ + Dimethylallyl diphosphate + H2O  (cytosol)
   Genes: BWG_0027

14. Dimethylallyltranstransferase (DMATT), EC 2.5.1.1
   Isopentenyl diphosphate + Dimethylallyl diphosphate => Diphosphate + Geranyl diphosphate  (cytosol)
   Genes: BWG_0303

15. Geranyltranstransferase (GRTT), EC 2.5.1.10
   Geranyl diphosphate + Isopentenyl diphosphate => Farnesyl diphosphate + Diphosphate  (cytosol)
   Genes: BWG_0303

16. Heme O synthase (HEMEOS), EC 2.5.1.-
   Farnesyl diphosphate + Protoheme + H2O => Diphosphate + Heme O  (cytosol)
   Genes: BWG_0310

17. Octaprenyl pyrophosphate synthase (OCTDPS), EC 2.5.1.90
   5 Isopentenyl diphosphate + Farnesyl diphosphate => all-trans-Octaprenyl diphosphate + 5 Diphosphate  (cytosol)
   Genes: BWG_2889

18. 1,4-dihydroxy-2-naphthoate octaprenyltransferase (DHNAOT4), EC 2.5.1.74
   H+ + 1,4-Dihydroxy-2-naphthoate + all-trans-Octaprenyl diphosphate => 2-Demethylmenaquinol 8 + Diphosphate + CO2  (cytosol)
   Genes: BWG_3599

19. S-adenosylmethione:2-demthylmenaquinole methyltransferase (menaquinone 8) (AMMQLT8), EC 2.1.1.163
   2-Demethylmenaquinol 8 + S-Adenosyl-L-methionine => S-Adenosyl-L-homocysteine + H+ + Menaquinol 8  (cytosol)
   Genes: BWG_3511

20. Hydroxybenzoate octaprenyltransferase (HBZOPT), EC 2.5.1.39
   4-Hydroxybenzoate + all-trans-Octaprenyl diphosphate => 3-Octaprenyl-4-hydroxybenzoate + Diphosphate  (cytosol)
   Genes: BWG_3753

21. Octaprenyl-hydroxybenzoate decarboxylase (OPHBDC), EC 4.1.1.98
   3-Octaprenyl-4-hydroxybenzoate + H+ => CO2 + 2-Octaprenylphenol  (cytosol)
   Genes: BWG_3519 and BWG_2085

22. 2-Octaprenylphenol hydroxylase (OPHHX)
   0.5 O2 + 2-Octaprenylphenol => 2-Octaprenyl-6-hydroxyphenol  (cytosol)
   Genes: BWG_3513

23. 2-octaprenyl-6-hydroxyphenol methylase (OHPHM), EC 2.1.1.222
   S-Adenosyl-L-methionine + 2-Octaprenyl-6-hydroxyphenol => H+ + S-Adenosyl-L-homocysteine + 2-Octaprenyl-6-methoxyphenol  (cytosol)
   Genes: BWG_2004

24. 2-octaprenyl-6-methoxyphenol hydroxylase (OMPHHX)
   2-Octaprenyl-6-methoxyphenol + 0.5 O2 => 2-Octaprenyl-6-methoxy-1,4-benzoquinol  (cytosol)
   Genes: BWG_2632

25. 2-Octaprenyl-6-methoxy-benzoquinol methylase (OMBZLM), EC 2.1.1.201
   S-Adenosyl-L-methionine + 2-Octaprenyl-6-methoxy-1,4-benzoquinol => H+ + 2-Octaprenyl-3-methyl-6-methoxy- 1,4-benzoquinol + S-Adenosyl-L-homocysteine  (cytosol)
   Genes: BWG_3511

26. 2-Octaprenyl-3-methyl-6-methoxy-1,4-benzoquinol hydroxylase (OMMBLHX)
   0.5 O2 + 2-Octaprenyl-3-methyl-6-methoxy- 1,4-benzoquinol => 2-Octaprenyl-3-methyl-5-hydroxy-6-methoxy-1,4-benzoquinol  (cytosol)
   Genes: BWG_0533

27. 3-Dimethylubiquinonol 3-methyltransferase (DMQMT), EC 2.1.1.64
   S-Adenosyl-L-methionine + 2-Octaprenyl-3-methyl-5-hydroxy-6-methoxy-1,4-benzoquinol => H+ + S-Adenosyl-L-homocysteine + Ubiquinol-8  (cytosol)
   Genes: BWG_2004

28. 2-Octaprenyl-3-methyl-6-methoxy-1,4-benzoquinol hydroxylase (anaerobic) (OMMBLHX3)
   2 ATP + 3 H2O + 2-Octaprenyl-3-methyl-6-methoxy- 1,4-benzoquinol + NAD+ => 2 ADP + 2 Phosphate + 3 H+ + NADH + 2-Octaprenyl-3-methyl-5-hydroxy-6-methoxy-1,4-benzoquinol  (cytosol)

29. 2-octaprenyl-6-methoxyphenol hydroxylase (anaerobic) (OMPHHX3)
   NAD+ + 2-Octaprenyl-6-methoxyphenol + 3 H2O + 2 ATP => 2 ADP + 2-Octaprenyl-6-methoxy-1,4-benzoquinol + 2 Phosphate + NADH + 3 H+  (cytosol)

30. 2-Octaprenylphenol hydroxylase (anaerobic) (OPHHX3)
   3 H2O + NAD+ + 2-Octaprenylphenol + 2 ATP => 2 ADP + 2 Phosphate + NADH + 2-Octaprenyl-6-hydroxyphenol + 3 H+  (cytosol)

31. Undecaprenyl diphosphate synthase (UDCPDPS), EC 2.5.1, 2.5.1.31, 2.5.1.
   8 Isopentenyl diphosphate + Farnesyl diphosphate => 8 Diphosphate + Undecaprenyl diphosphate  (cytosol)
   Genes: BWG_0166

32. Isopentenyl-diphosphate D-isomerase (IPDDI), EC 5.3.3.2
   Isopentenyl diphosphate <=> Dimethylallyl diphosphate  (cytosol)
   Genes: BWG_2614

33. 1-hydroxy-2-methyl-2-(E)-butenyl 4-diphosphate reductase (ipdp) (IPDPS), EC 1.17.1.2
   NADH + H+ + 1-hydroxy-2-methyl-2-(E)-butenyl 4-diphosphate => NAD+ + H2O + Isopentenyl diphosphate  (cytosol)
   Genes: BWG_0027

34. 2C-methyl-D-erythritol 2,4 cyclodiphosphate dehydratase (MECDPDH2)
   2-C-methyl-D-erythritol 2,4-cyclodiphosphate + NADH => NAD+ + H2O + 1-hydroxy-2-methyl-2-(E)-butenyl 4-diphosphate  (cytosol)
   Genes: BWG_2279

35. Pyridoxine 5'-phosphate synthase (PDX5PS)
   NAD+ + 1-deoxy-D-xylulose 5-phosphate + O-Phospho-4-hydroxy-L-threonine => 2 H2O + Phosphate + NADH + CO2 + H+ + Pyridoxine 5'-phosphate  (cytosol)
   Genes: BWG_0050 and BWG_2328

36. Pyridoxine 5'-phosphate oxidase (anaerboic (PDX5PO2)
   NAD+ + Pyridoxine 5'-phosphate => NADH + H+ + Pyridoxal 5'-phosphate  (cytosol)

37. D-alanine transaminase (ALATA_D2)
   D-Alanine + Pyridoxal 5'-phosphate => Pyruvate + Pyridoxamine 5'-phosphate  (cytosol)
   Genes: BWG_2315 or BWG_0723

38. Hypothetical enyme (HYPOE), EC 3.1.3.74
   H2O + Pyridoxamine 5'-phosphate => Phosphate + Pyridoxamine  (cytosol)

39. Pyridoxamine kinase (PYDAMK), EC 2.7.1.35
   ATP + Pyridoxamine => ADP + H+ + Pyridoxamine 5'-phosphate  (cytosol)
   Genes: BWG_2180

40. Pyridoxamine 5'-phosphate oxidase (PYAM5PO), EC 1.4.3.5
   O2 + Pyridoxamine 5'-phosphate + H2O => Ammonium + Hydrogen peroxide + Pyridoxal 5'-phosphate  (cytosol)
   Genes: BWG_1453

41. Alanine transaminase (ALATA_L2)
   L-Alanine + Pyridoxal 5'-phosphate => Pyruvate + Pyridoxamine 5'-phosphate  (cytosol)
   Genes: BWG_0723 or BWG_2315

42. Pyridoxal 5-phosphate phosphatase (PYDXPP), EC 3.1.3.74
   H2O + Pyridoxal 5'-phosphate => Pyridoxal + Phosphate  (cytosol)
   Genes: BWG_0328 or BWG_3504 or BWG_0618

43. Pyridoxal kinase (PYDXK), EC 2.7.1.35
   Pyridoxal + ATP => ADP + H+ + Pyridoxal 5'-phosphate  (cytosol)
   Genes: BWG_1451 or BWG_2180

44. Pyridoxine 5'-phosphate oxidase (PDX5POi), EC 1.4.3.5
   O2 + Pyridoxine 5'-phosphate => Hydrogen peroxide + Pyridoxal 5'-phosphate  (cytosol)
   Genes: BWG_1453

45. Pyridoxine 5-phosphate phosphatase (PDXPP), EC 3.1.3.74
   H2O + Pyridoxine 5'-phosphate => Phosphate + Pyridoxine  (cytosol)
   Genes: BWG_0618

46. Pyridoxine kinase (PYDXNK), EC 2.7.1.35
   ATP + Pyridoxine => ADP + H+ + Pyridoxine 5'-phosphate  (cytosol)
   Genes: BWG_2180

47. Thiazole phosphate synthesis (THZPSN3)
   IscS with bound sulfur + NADPH + H+ + 1-deoxy-D-xylulose 5-phosphate + ATP + dehydroglycine => IscS sulfur acceptor protein + AMP + Diphosphate + 2 H2O + NADP+ + 4-Methyl-5-(2-phosphoethyl)-thiazole + CO2  (cytosol)
   Genes: BWG_2294 and BWG_3652 and BWG_3649 and BWG_0305 and BWG_3651

48. Thiamine-phosphate diphosphorylase (TMPPP), EC 2.5.1.3
   2-Methyl-4-amino-5-hydroxymethylpyrimidine diphosphate + H+ + 4-Methyl-5-(2-phosphoethyl)-thiazole => Diphosphate + Thiamin monophosphate  (cytosol)
   Genes: BWG_3653

49. Thiamine-phosphate kinase (TMPK), EC 2.7.4.16
   ATP + Thiamin monophosphate => ADP + Thiamine diphosphate  (cytosol)
   Genes: BWG_0299

50. Thiamin pyrophosphatase (TDP), EC 3.6.1, 3.6.1.-, 3.6.1.15
   H2O + Thiamine diphosphate => Phosphate + H+ + Thiamin monophosphate  (cytosol)
   Genes: BWG_0982

51. ThDP adenylyl transferase (ThDPAT), EC 2.7.7
   ADP + H+ + Thiamine diphosphate => Phosphate + adenosine thiamine triphosphate  (cytosol)

52. ISC Cysteine desulfuration (ICYSDS)
   IscS sulfur acceptor protein + L-Cysteine => IscS with bound sulfur + L-Alanine  (cytosol)
   Genes: BWG_2294

53. 8-amino-7-oxononanoate synthase (AOXSr2), EC 2.3.1.47
   Pimeloyl-[acyl-carrier protein] + L-Alanine => CO2 + acyl carrier protein + 8-Amino-7-oxononanoate  (cytosol)
   Genes: BWG_0628

54. Adenosylmethionine-8-amino-7-oxononanoate transaminase (AMAOTr), EC 2.6.1.62
   S-Adenosyl-L-methionine + 8-Amino-7-oxononanoate <=> 7,8-Diaminononanoate + S-Adenosyl-4-methylthio-2-oxobutanoate  (cytosol)
   Genes: BWG_0626

55. Dethiobiotin synthase (DBTS), EC 6.3.3.3
   7,8-Diaminononanoate + CO2 + ATP => ADP + Phosphate + 3 H+ + Dethiobiotin  (cytosol)
   Genes: BWG_0630

56. Biotin synthase (BTS5)
   [2Fe-2S] iron-sulfur cluster + S-Adenosyl-L-methionine + Dethiobiotin => Biotin + 5'-Deoxyadenosine + [2Fe-1S] desulfurated iron-sulfur cluster + H+ + L-Methionine  (cytosol)
   Genes: BWG_0627

57. ISC [2Fe-2S] regeneration (I2FE2SR)
   IscS with bound sulfur + IscU scaffold protein + [2Fe-1S] desulfurated iron-sulfur cluster => IscS sulfur acceptor protein + IscU with bound [2Fe-2S] cluster + 4 H+  (cytosol)
   Genes: BWG_2294 and BWG_2293

58. ISC [2Fe-2S] Synthesis II (I2FE2SS2)
   FADH2 + 2 IscS with bound sulfur + IscU with bound [2Fe-2S] cluster + 2 Fe2+ => IscU with two bound [2Fe-2S] clusters + FAD + 6 H+ + 2 IscS sulfur acceptor protein  (cytosol)
   Genes: BWG_3486 and BWG_2294 and BWG_2293

59. ISC [4Fe-4S] Reduction (I4FE4SR)
   IscU with two bound [2Fe-2S] clusters + FADH2 + 2 H+ => FAD + IscU with bound [4Fe-4S] cluster  (cytosol)
   Genes: BWG_2293

60. ISC [4Fe-4S] Transfer (I4FE4ST)
   IscU with bound [4Fe-4S] cluster + 4 H+ => IscU scaffold protein + [4Fe-4S] iron-sulfur cluster  (cytosol)
   Genes: BWG_2292 and BWG_2293

61. Iron-sulfur cluster damage (peroxide, spontaneous) (FESD1s)
   2 H+ + Hydrogen peroxide + 2 [4Fe-4S] iron-sulfur cluster => 2 [3Fe-4S] damaged iron-sulfur cluster + 2 H2O + 2 Fe3+  (cytosol)
   Genes: none (spontaneous)

62. Iron-sulfur cluster repair (FESR)
   [3Fe-4S] damaged iron-sulfur cluster + Fe2+ => [4Fe-4S] iron-sulfur cluster  (cytosol)
   Genes: BWG_3920

63. Iron-sulfur cluster damage (nitrous oxide, spontaneous) (FESD2s)
   2 Nitric oxide + 2 H+ + 2 [4Fe-4S] iron-sulfur cluster => 2 [3Fe-4S] damaged iron-sulfur cluster + H2O + 2 Fe3+ + Nitrous oxide  (cytosol)
   Genes: none (spontaneous)

64. Fe(III) reduction (FE3Ri)
   FADH2 + 2 Fe3+ => FAD + 2 H+ + 2 Fe2+  (cytosol)
   Genes: BWG_3520

65. Ferrochelatase (FCLT), EC 4.99.1.1
   Protoporphyrin + Fe2+ => Protoheme + 2 H+  (cytosol)
   Genes: BWG_0356

66. ISC [2Fe-2S] Synthesis (I2FE2SS)
   FADH2 + 2 Fe2+ + IscU scaffold protein + 2 IscS with bound sulfur => FAD + 2 IscS sulfur acceptor protein + IscU with bound [2Fe-2S] cluster + 6 H+  (cytosol)
   Genes: BWG_3486 and BWG_2294 and BWG_2293

67. ISC [2Fe-2S] Transfer (I2FE2ST)
   4 H+ + IscU with bound [2Fe-2S] cluster => IscU scaffold protein + [2Fe-2S] iron-sulfur cluster  (cytosol)
   Genes: BWG_2292 and BWG_2293

68. SUF [2Fe-2S] Synthesis (S2FE2SS)
   2 SufSE with bound sulfur + ATP + H2O + 2 Fe2+ + SufBCD scaffold complex + FADH2 => ADP + Phosphate + SufBCD with bound [2Fe-2S] cluster + 2 SufSE sulfur acceptor complex + FAD + 7 H+  (cytosol)
   Genes: BWG_3486 and BWG_1497 and BWG_1496 and BWG_1495 and BWG_1493 and BWG_1494

69. SUF [2Fe-2S] Synthesis II (S2FE2SS2)
   FADH2 + 2 Fe2+ + 2 SufSE with bound sulfur + H2O + ATP + SufBCD with bound [2Fe-2S] cluster => ADP + FAD + Phosphate + 2 SufSE sulfur acceptor complex + SufBCD with two bound [2Fe-2S] clusters + 7 H+  (cytosol)
   Genes: BWG_3486 and BWG_1497 and BWG_1496 and BWG_1495 and BWG_1493 and BWG_1494

70. SUF [4Fe-4S] Reduction (S4FE4SR)
   2 H+ + SufBCD with two bound [2Fe-2S] clusters + FADH2 => SufBCD with bound [4Fe-4S] cluster + FAD  (cytosol)
   Genes: BWG_1497 and BWG_1496 and BWG_1495

71. SUF [4Fe-4S] Transfer (S4FE4ST)
   SufBCD with bound [4Fe-4S] cluster + 4 H+ => SufBCD scaffold complex + [4Fe-4S] iron-sulfur cluster  (cytosol)
   Genes: BWG_1498 and BWG_1497 and BWG_1496 and BWG_1495

72. Lipoate synthase (LIPOS)
   2 S-Adenosyl-L-methionine + H+ + octanoate (protein bound) + NAD+ + [4Fe-4S] iron-sulfur cluster => [2Fe-2S] iron-sulfur cluster + 2 5'-Deoxyadenosine + lipoate (protein bound) + 2 L-Methionine + NADH + 2 Fe2+  (cytosol)
   Genes: BWG_0499

73. 5'-deoxyadenosine nuclosidase (5DOAN)
   5'-Deoxyadenosine + H2O => 5'-deoxyribose + Adenine  (cytosol)
   Genes: BWG_0152

74. Sirohydrochlorin ferrochelatase (SHCHF), EC 4.99.1.4
   Fe2+ + sirohydrochlorin => Siroheme + 3 H+  (cytosol)
   Genes: BWG_3060

75. SUF [2Fe-2S] regeneration (S2FE2SR)
   H2O + SufSE with bound sulfur + [2Fe-1S] desulfurated iron-sulfur cluster + ATP + SufBCD scaffold complex => ADP + Phosphate + SufSE sulfur acceptor complex + 5 H+ + SufBCD with bound [2Fe-2S] cluster  (cytosol)
   Genes: BWG_1497 and BWG_1496 and BWG_1495 and BWG_1493 and BWG_1494

76. SUF [2Fe-2S] Transfer (S2FE2ST)
   SufBCD with bound [2Fe-2S] cluster + 4 H+ => [2Fe-2S] iron-sulfur cluster + SufBCD scaffold complex  (cytosol)
   Genes: BWG_1498 and BWG_1497 and BWG_1496 and BWG_1495

77. SUF Cysteine desulfuration (SCYSDS)
   SufSE sulfur acceptor complex + L-Cysteine => L-Alanine + SufSE with bound sulfur  (cytosol)
   Genes: BWG_1493 and BWG_1494

78. MoaD sulfuration (nadh, assumed) (MOADSUx)
   MoaD Protein with bound AMP + NADH + IscS with bound sulfur => IscS sulfur acceptor protein + NAD+ + MoaD Protein with thiocarboxylate + AMP  (cytosol)
   Genes: BWG_2294 and BWG_0637

79. Molybdopterin synthase (MPTS)
   Cu2+ + cyclic pyranopterin monophosphate + 2 MoaD Protein with thiocarboxylate => molybdopterin + 5 H+ + 2 MoaD Protein with carboxylate  (cytosol)
   Genes: BWG_0637 and BWG_0638

80. Molybdopterin synthase sulfurylase (MPTSS)
   H+ + MoaD Protein with carboxylate + ATP => Diphosphate + MoaD Protein with bound AMP  (cytosol)
   Genes: BWG_0679

81. Molybdopterin adenylyltransferase (MPTAT), EC 2.7.7.75
   ATP + H+ + molybdopterin => adenylated molybdopterin + Diphosphate  (cytosol)
   Genes: BWG_0009

82. Bis-molybdenum cofactor synthase (BMOCOS)
   molybdenum cofactor + adenylated molybdopterin => bis-molybdenum cofactor + AMP + Cu2+  (cytosol)
   Genes: BWG_0680

83. Bis-molybdopterin guanine dinucleotide synthase (single GDP) (BMOGDS1)
   GTP + bis-molybdenum cofactor + H+ => Diphosphate + bis-molybdopterin mono-guanine dinucleotide  (cytosol)
   Genes: BWG_3528 or (BWG_3528 and BWG_3527)

84. Bis-molybdopterin guanine dinucleotide synthase (BMOGDS2)
   GTP + bis-molybdopterin mono-guanine dinucleotide + H+ => Diphosphate + bis-molybdopterin guanine dinucleotide  (cytosol)
   Genes: BWG_3528 or (BWG_3528 and BWG_3527)

85. Tungsten bispterin cofactor synthase (BWCOS)
   adenylated molybdopterin + tungsten binding cofactor => Cu2+ + tungsten bispterin cofactor + AMP  (cytosol)
   Genes: BWG_0680

86. Tungsten bispterin guanine dinucleotide synthase (single GDP) (BWCOGDS1)
   GTP + tungsten bispterin cofactor + H+ => Diphosphate + tungsten bispterin cofactor mono-guanine dinucleotide  (cytosol)
   Genes: BWG_3528 or (BWG_3528 and BWG_3527)

87. Tungsten bispterin guanine dinucleotide synthase (BWCOGDS2)
   GTP + tungsten bispterin cofactor mono-guanine dinucleotide + H+ => Diphosphate + tungsten bispterin cofactor guanine dinucleotide  (cytosol)
   Genes: BWG_3528 or (BWG_3528 and BWG_3527)

88. Molybdenum cofactor synthase (MOCOS)
   adenylated molybdopterin + 2 H+ + Molybdate => Cu2+ + molybdenum cofactor + H2O + AMP  (cytosol)
   Genes: BWG_0680

89. Molybdopterin cytidine dinucleotide synthase (MOCDS)
   molybdenum cofactor + CTP + H+ => Diphosphate + molybdopterin cytosine dinucleotide  (cytosol)
   Genes: BWG_2603

90. Molybdopterin guanine dinucleotide synthase (MOGDS)
   GTP + molybdenum cofactor + H+ => Diphosphate + molybdopterin guanine dinucleotide  (cytosol)
   Genes: BWG_3528 or (BWG_3528 and BWG_3527)

91. Tungsten pterin cofactor synthase (WCOS)
   tungstate + 2 H+ + adenylated molybdopterin => Cu2+ + tungsten binding cofactor + AMP + H2O  (cytosol)
   Genes: BWG_0680

92. Thiazole phosphate synthesis (THZPSN)
   1-deoxy-D-xylulose 5-phosphate + L-Tyrosine + L-Cysteine + ATP => CO2 + H2O + L-Alanine + H+ + AMP + 4-Hydroxy-benzyl-alcohol + 4-Methyl-5-(2-phosphoethyl)-thiazole + Diphosphate  (cytosol)
   Genes: BWG_2294 and BWG_3652 and (BWG_3649 and BWG_3650) and BWG_0305 and BWG_3651

93. Gamma-glutamylcysteine synthetase (GLUCYS), EC 6.3.2.2
   ATP + L-Glutamate + L-Cysteine => ADP + gamma-L-Glutamyl-L-cysteine + Phosphate + H+  (cytosol)
   Genes: BWG_2429

94. Glutathione synthetase (GTHS), EC 6.3.2.3
   ATP + gamma-L-Glutamyl-L-cysteine + Glycine => ADP + Phosphate + H+ + Reduced glutathione  (cytosol)
   Genes: BWG_2669

95. Formaldehyde glutathione ligase (spontaneous) (FALGTHLs), EC 4.4.1.22
   Formaldehyde + Reduced glutathione <=> hydroxymethylglutathione  (cytosol)
   Genes: none (spontaneous)

96. Formaldehyde dehydrogenase (FALDH2), EC 1.1.1, 1.1.1.284
   NAD+ + hydroxymethylglutathione <=> S-Formylglutathione + H+ + NADH  (cytosol)
   Genes: BWG_0245

97. S-Formylglutathione hydralase (SFGTHi), EC 3.1.2.12
   H2O + S-Formylglutathione => Formate + H+ + Reduced glutathione  (cytosol)
   Genes: BWG_1936 or BWG_0244

98. Glutathione oxidoreductase (GTHOr), EC 1.8.1.7
   NADPH + H+ + Oxidized glutathione <=> NADP+ + 2 Reduced glutathione  (cytosol)
   Genes: BWG_3189

99. Glutamyl-tRNA synthetase (GLUTRS), EC 6.1.1, 6.1.1.17, 6.1.1.24
   tRNA (Glu) + L-Glutamate + ATP => L-Glutamyl-tRNA(Glu) + Diphosphate + AMP  (cytosol)
   Genes: BWG_2165

100. Glutamyl-tRNA reductase (GLUTRR), EC 1.2.1.70
   H+ + L-Glutamyl-tRNA(Glu) + NADPH => NADP+ + L-Glutamate 1-semialdehyde + tRNA (Glu)  (cytosol)
   Genes: BWG_1035

101. Glutamate-1-semialdehyde aminotransferase (G1SAT), EC 5.4.3.8
   L-Glutamate 1-semialdehyde <=> 5-Amino-4-oxopentanoate  (cytosol)
   Genes: BWG_0147

102. Porphobilinogen synthase (PPBNGS), EC 4.2.1.24
   2 5-Amino-4-oxopentanoate => 2 H2O + H+ + Porphobilinogen  (cytosol)
   Genes: BWG_0256

103. Hydroxymethylbilane synthase (HMBS), EC 2.5.1.61, 4.3.1.8
   H2O + 4 Porphobilinogen => 4 Ammonium + Hydroxymethylbilane  (cytosol)
   Genes: BWG_3484

104. Uroporphyrinogen-III synthase (UPP3S), EC 4.2.1.75
   Hydroxymethylbilane => Uroporphyrinogen III + H2O  (cytosol)
   Genes: BWG_3483

105. Uroporphyrinogen methyltransferase (UPP3MT), EC 2.1.1.107
   Uroporphyrinogen III + 2 S-Adenosyl-L-methionine => 2 S-Adenosyl-L-homocysteine + H+ + dihydrosirohydrochlorin  (cytosol)
   Genes: BWG_3482 or BWG_3060

106. Sirohydrochlorin dehydrogenase (NAD) (SHCHD2), EC 1.3.1.76
   NAD+ + dihydrosirohydrochlorin => H+ + NADH + sirohydrochlorin  (cytosol)
   Genes: BWG_3060

107. Sirohydrochlorin cobaltochelatase (DSCLCOCH), EC 4.99.1.3
   dihydrosirohydrochlorin + Co2+ => 2 H+ + Cobalt-precorrin-2  (cytosol)
   Genes: BWG_3060

108. Uroporphyrinogen decarboxylase (uroporphyrinogen III) (UPPDC1), EC 4.1.1.37
   4 H+ + Uroporphyrinogen III => 4 CO2 + Coproporphyrinogen III  (cytosol)
   Genes: BWG_3657